Heme synthesis in Salmonella enterica subsp enterica serovar Paratyphi B str SPB7
Subsystem of AGORA2 Salmonella enterica subsp enterica serovar Paratyphi B str SPB7, a genome-scale metabolic model of Salmonella enterica subsp enterica serovar Paratyphi B str SPB7, version 2.01. It holds 9 reactions and 10 genes.

1. Ferrochelatase, Cytosol (FCLTc)
   Fe2+ + Protoporphyrin -> 2 H+ + Protoheme  (cytosol)
   Genes: SPAB_RS12575

2. Heme O synthase (HEMEOS), EC 2.5.1.-
   Farnesyl diphosphate + H2O + Protoheme -> Heme O + Diphosphate  (cytosol)
   Genes: SPAB_RS12820

3. glutamate-1-semialdehyde aminotransferase (G1SAT), EC 5.4.3.8
   L-Glutamate 1-semialdehyde <-> 5-Amino-4-oxopentanoate  (cytosol)
   Genes: SPAB_RS01050

4. Porphobilinogen Synthase (PPBNGS), EC 4.2.1.24
   2 5-Amino-4-oxopentanoate -> 2 H2O + H+ + Porphobilinogen  (cytosol)
   Genes: SPAB_RS13165

5. Hydroxymethylbilane Synthase (HMBS), EC 2.5.1.61, 4.3.1.8
   H2O + 4 Porphobilinogen -> Hydroxymethylbilane + 4 Ammonium  (cytosol)
   Genes: SPAB_RS19870

6. Uroporphyrinogen-Iii Synthase (UPP3S), EC 4.2.1.75
   Hydroxymethylbilane -> H2O + Uroporphyrinogen III  (cytosol)
   Genes: SPAB_RS19865 or (SPAB_RS13175 or WP_000107068.1)

7. Uroporphyrinogen Decarboxylase (Uroporphyrinogen Iii) (UPPDC1), EC 4.1.1.37
   4 H+ + Uroporphyrinogen III -> 4 CO2 + Coproporphyrinogen III  (cytosol)
   Genes: SPAB_RS20990

8. Coproporphyrinogen Oxidase (O2 Required) (CPPPGO), EC 1.3.3.3
   Coproporphyrinogen III + 2 H+ + O2 -> 2 CO2 + 2 H2O + Protoporphyrinogen IX  (cytosol)
   Genes: SPAB_RS02055

9. uroporphyrinogen decarboxylase (uroporphyrinogen I) (UPPDC2b), EC 4.1.1.37
   UroporphyrinogenI + 4 H+ -> 4 CO2 + Coproporphyrinogen I  (cytosol)
   Genes: SPAB_RS20990

Genes: SPAB_RS02055, SPAB_RS12575, SPAB_RS01050, SPAB_RS12820, SPAB_RS19870, SPAB_RS13165, SPAB_RS19865, SPAB_RS13175, WP_000107068.1, SPAB_RS20990